AGORA2 Streptococcus mutans 21: Urea cycle
Organism: Streptococcus mutans 21
8 reactions and 7 genes.

reaction | equation | compartment | EC | gene rule | PMID
ACGS: N-acetylglutamate synthase | Acetyl-CoA + L-glutamate -> N-acetyl-L-glutamate(2-) + CoA + H+ | cytosol | 2.3.1.1 | 857112.3.851_19_1.peg or 857112.3.851_19_1.peg | -
ACODAr: Acetylornithine deacetylase, reversible | N(2)-acetyl-L-ornithine + H2O <-> Acetate + Ornithine | cytosol | 3.5.1.14, 3.5.1.16 | 857112.3.849.peg | -
GLYAMDTRc: Glycine Amidinotransferase, Cytosolic | L-arginine + Glycine <-> guanidinoacetic acid + Ornithine | cytosol | 2.1.4.1 | SMU93_RS04160 | -
OCBT: ornithine carbamoyltransferase | Carbamoyl phosphate + Ornithine <-> L-citrulline + H+ + phosphate | cytosol | 2.1.3.3 | 857112.3.174_21.peg | -
ORNDC: Ornithine Decarboxylase | H+ + Ornithine -> CO2 + Putrescine | cytosol | 4.1.1.17 | SMU93_RS03905 or I6L88_RS01175 | -
SPMS: Spermidine Synthase | S-Adenosylmethioninamine + Putrescine -> 5-Methylthioadenosine + H+ + Spermidine | cytosol | 2.5.1.16 | - | -
AGPR: N-acetyl-g-glutamyl-phosphate reductase | 2-acetamido-5-oxopentanoate + NADP+ + phosphate <-> N-acetyl-L-gamma-glutamyl phosphate(3-) + H+ + NADPH | cytosol | 1.2.1.38 | 857112.3.850_5.peg | -
G5SADs: L-Glutamate 5-Semialdehyde Dehydratase (Spontaneous) | L-Glutamate 5-semialdehyde -> 1-Pyrroline-5-carboxylate + H2O + H+ | cytosol | - | - | -